Organism: Saccharomyces cerevisiae
Category: Metabolite Pathway / Metabolic

Summary:
The biosynthesis of cardiolipin (CL) begins in the endoplasmic reticulum. Glycerone phosphate interacts with an NADPH resulting in the release of NADP and glycerol 3-phosphate. Glycerol 3-phosphate reacts with glycerol-3-phosphate O-acyltransferase resulting in the release of 1-acyl-sn-glycerol 3-phosphate (lysophosphatidic acid or LysoPA). The resulting compound reacts with an acyl-CoA via lysophosphatidate acyltransferase, resulting in the release of a phosphatidic acid (PA or 1,2-diacyl-sn-glycerol 3-phosphate). Phosphatidic acid is transported to the mitochondrial outer membrane. Once in, it gets transported into the mitochondrial inner membrane. The phosphatidic acid reacts with cytidine triphosphate through a phosphatidate cytidyltransferase resulting in the release of a CDP-diacylglycerol (CDP-DG). The resulting compound reacts with a glycerol 3-phosphate through a CDP-diacylglycerol-glycerol-3-phosphate 3-phosphatidyltransferase resulting in the release of cytidine monophosphate and phosphatidylglycerophosphate (PGP). PGP reacts with phosphatidylglycerophosphatase GEP4 resulting in the release of phosphatidylglycerol (PG). PG reacts with a CDP-DG through a cardiolipin synthase resulting in the release of CL and cytidine monophosphate. Cardiolipin remodelling begins with the removal of an acyl chain to form 1-monolysocardiolipin (1-MLCL) via the lipase Cld1p. This is followed by the enzyme Taz1p transferring an acyl chain from a phospholipid (e.g. phosphatidylcholine) to reform cardiolipin.

Proteins:
Glycerol-3-phosphate O-acyltransferase 2 (GPT2, P36148); Glycerol-3-phosphate O-acyltransferase 1 (SCT1, P32784); acyl-CoA:lyso-phospholipid acyltransferase (ALE1, Q08548); Probable 1-acyl-sn-glycerol-3-phosphate acyltransferase (SLC1, P33333); Lipase 4 (TGL4, P36165); Lysophosphatidic acid:oleoyl-CoA acyltransferase 1 (LOA1, Q06508); Lipase 5 (TGL5, Q12043); CDP-diacylglycerol--glycerol-3-phosphate 3-phosphatidyltransferase (PGS1, P25578); Phosphatidate cytidylyltransferase, mitochondrial (TAM41, P53230); Phosphatidylglycerophosphatase GEP4, mitochondrial (GEP4, P38812); Protein UPS1, mitochondrial (UPS1, Q05776); Mitochondrial distribution and morphology protein 34 (MDM34, P53083); Phosphatidate cytidylyltransferase (CDS1, P38221); Mitochondrial distribution and morphology protein 35 (MDM35, O60200); Maintenance of mitochondrial morphology protein 1 (MMM1, P41800); Mitochondrial distribution and morphology protein 10 (MDM10, P18409); Mitochondrial distribution and morphology protein 12 (MDM12, Q92328); Cardiolipin synthase (CMP-forming) (CRD1, Q07560); lipase Cldp1 (CENPK1137D_3078, N1P9W4); transacylase Taz1p (CENPK1137D_1833, N1NWI7)

Metabolites:
(2E)-Hexadecenoyl-CoA; 1-MLCL(0:0/16:0/16:0/16:0); 1-palmitoylglycerol 3-phosphate; 2-MLCL(16:0/16:0/16:0/0:0); CDP-DG(15:1(11Z)/15:1(11Z)); CDP-DG(16:1(11Z)/18:0); CL(15:1(11Z)/15:1(11Z)/16:1(11Z)/18:0); Coenzyme A; Cytidine monophosphate; Cytidine triphosphate; Glycerol 3-phosphate; Glycerone phosphate; Hydrogen Ion; NADP; NADPH; PA(15:1(11Z)/15:1(11Z)); PG(15:1(11Z)/15:1(11Z)); PGP(15:1(11Z)/15:1(11Z)); Palmityl-CoA; Phosphate; Pyrophosphate; Water

Steps:
1. Hydrogen Ion + Glycerone phosphate + NADPH => NADP + Glycerol 3-phosphate
2. (2E)-Hexadecenoyl-CoA + Glycerol 3-phosphate => Coenzyme A + 1-palmitoylglycerol 3-phosphate; catalyst: Glycerol-3-phosphate O-acyltransferase (GPT2, SCT1)
3. Palmityl-CoA + 1-palmitoylglycerol 3-phosphate => Coenzyme A + PA(15:1(11Z)/15:1(11Z)); catalyst: oleoyl-CoA: lysophosphatidate acyltransferase (LOA1, ALE1, TGL4, SLC1, TGL5)
4. Transport: PA(15:1(11Z)/15:1(11Z)) [Mitochondrial Outer Membrane] => PA(15:1(11Z)/15:1(11Z)) [Inner Membrane]; transporter: Ups1/Mdm35p heterodimer (UPS1, MDM35)
5. Transport: PA(15:1(11Z)/15:1(11Z)) [Endoplasmic Reticulum] => PA(15:1(11Z)/15:1(11Z)) [Mitochondrial Outer Membrane]; transporter: ERMES COMPLEX (MMM1, MDM12, MDM10, MDM34)
6. Cytidine triphosphate + PA(15:1(11Z)/15:1(11Z)) + Hydrogen Ion => CDP-DG(15:1(11Z)/15:1(11Z)) + Pyrophosphate; catalyst: Phosphatidate cytidylyltransferase (CDS1, TAM41); EC 2.7.7.41
7. CDP-DG(15:1(11Z)/15:1(11Z)) + Glycerol 3-phosphate => Cytidine monophosphate + Hydrogen Ion + PGP(15:1(11Z)/15:1(11Z)); catalyst: CDP-diacylglycerol--glycerol-3-phosphate 3-phosphatidyltransferase (PGS1); EC 2.7.8.5
8. Water + PGP(15:1(11Z)/15:1(11Z)) => PG(15:1(11Z)/15:1(11Z)) + Phosphate; catalyst: Phosphatidylglycerophosphatase GEP4, mitochondrial (GEP4); EC 3.1.3.27
9. PG(15:1(11Z)/15:1(11Z)) + CDP-DG(16:1(11Z)/18:0) => Cytidine monophosphate + CL(15:1(11Z)/15:1(11Z)/16:1(11Z)/18:0) + Hydrogen Ion; catalyst: Cardiolipin synthase (CMP-forming) (CRD1); EC 2.7.8.41
10. CL(15:1(11Z)/15:1(11Z)/16:1(11Z)/18:0) => CL(15:1(11Z)/15:1(11Z)/16:1(11Z)/18:0) (the change is not specified)
11. CL(15:1(11Z)/15:1(11Z)/16:1(11Z)/18:0) => 1-MLCL(0:0/16:0/16:0/16:0); catalyst: lipase Cldp1 (CENPK1137D_3078)
12. 1-MLCL(0:0/16:0/16:0/16:0) => 2-MLCL(16:0/16:0/16:0/0:0)
13. 2-MLCL(16:0/16:0/16:0/0:0) => 2-MLCL(16:0/16:0/16:0/0:0) (the change is not specified)
14. 2-MLCL(16:0/16:0/16:0/0:0) => CL(15:1(11Z)/15:1(11Z)/16:1(11Z)/18:0); catalyst: transacylase Taz1p (CENPK1137D_1833)

References:
PMID 8196651, PMID 7961476, PMID 15210723, PMID 7476212, PMID 8789261, PMID 9169874, PMID 11544256, PMID 8196765, PMID 24374639, PMID 7608137, PMID 1332308, PMID 8972579, PMID 8203164

Pathway: Cardiolipin Biosynthesis CL(15:1(11Z)/15:1(11Z)/16:1(11Z)/18:0) (SMP0010984, PW011842)